lane122s000720_shovill (franciscozorrilla/soil_auxo): Arginine and proline metabolism
Organism: an organism or community that the file does not name
24 reactions and 32 genes.
The model file names no subsystems; reactions are grouped by the subsystem or pathway that their identifiers have in BiGG, VMH, KEGG or MetaCyc, so a group may be only a fragment of its pathway.

1. Aminobutyraldehyde dehydrogenase, EC 1.2.1.-, 1.2.1.19, 1.2.1.3
   4-Aminobutanal + H2O + NAD+ => 4-Aminobutanoate + 2 H+ + NADH  (cytosol)
   Genes: contig00001_1100 or contig00005_130 or contig00005_234

2. 4-aminobutyrate transaminase, EC 2.6.1.19
   4-Aminobutanoate + 2-Oxoglutarate => L-Glutamate + Succinic semialdehyde  (cytosol)
   Genes: contig00003_215

3. N-acetylglutamate synthase, EC 2.3.1.1
   Acetyl-CoA + L-Glutamate => N-Acetyl-L-glutamate + CoA + H+  (cytosol)
   Genes: contig00001_240 or contig00003_391

4. Acetylglutamate kinase, EC 2.7.2.8
   N-Acetyl-L-glutamate + ATP => N-Acetyl-L-glutamyl 5-phosphate + ADP  (cytosol)
   Genes: contig00001_241

5. N-acetyl-g-glutamyl-phosphate reductase, EC 1.2.1.38
   N-Acetyl-L-glutamate 5-semialdehyde + NADP+ + Phosphate <=> N-Acetyl-L-glutamyl 5-phosphate + H+ + NADPH  (cytosol)
   Genes: contig00001_239

6. Acetylornithine transaminase, EC 2.6.1.11
   N2-Acetyl-L-ornithine + 2-Oxoglutarate <=> N-Acetyl-L-glutamate 5-semialdehyde + L-Glutamate  (cytosol)
   Genes: contig00001_242

7. Glutamate 5-kinase, EC 2.7.2.11
   ATP + L-Glutamate => ADP + L-Glutamate 5-phosphate  (cytosol)
   Genes: contig00001_1008 or contig00001_448

8. Glutamate-5-semialdehyde dehydrogenase, EC 1.2.1.41
   L-Glutamate 5-phosphate + H+ + NADPH => L-Glutamate 5-semialdehyde + NADP+ + Phosphate  (cytosol)
   Genes: contig00001_449

9. L-glutamate 5-semialdehyde dehydratase (spontaneous)
   L-Glutamate 5-semialdehyde => 1-Pyrroline-5-carboxylate + H2O + H+  (cytosol)
   Genes: none (spontaneous)

10. 1-pyrroline-5-carboxylate dehydrogenase, EC 1.2.1.88, 1.5.1.12
   1-Pyrroline-5-carboxylate + 2 H2O + NAD+ => L-Glutamate + H+ + NADH  (cytosol)
   Genes: contig00005_23

11. Pyrroline-5-carboxylate reductase, EC 1.5.1.2
   1-Pyrroline-5-carboxylate + 2 H+ + NADPH => NADP+ + L-Proline  (cytosol)
   Genes: contig00001_1009 or contig00001_1563 or contig00001_426

12. Proline oxidase  L proline  NAD, EC 1.5.1.2, 1.5.99.8
   NAD+ + L-Proline => 1-Pyrroline-5-carboxylate + 2 H+ + NADH  (cytosol)
   Genes: contig00003_288

13. Succinate-semialdehyde dehydrogenase (NADP), EC 1.2.1.16, 1.2.1.79
   H2O + NADP+ + Succinic semialdehyde => 2 H+ + NADPH + Succinate  (cytosol)
   Genes: contig00003_214

14. Adenosylmethionine decarboxylase, EC 4.1.1.50
   S-Adenosyl-L-methionine + H+ => S-Adenosylmethioninamine + CO2  (cytosol)
   Genes: contig00001_2098

15. Spermidine synthase, EC 2.5.1.16
   S-Adenosylmethioninamine + Putrescine => 5-Methylthioadenosine + H+ + Spermidine  (cytosol)
   Genes: contig00002_664

16. Methylthioadenosine nucleosidase, EC 3.2.2.16, 3.2.2.9
   5-Methylthioadenosine + H2O => 5-Methylthio-D-ribose + Adenine  (cytosol)
   Genes: contig00001_1920

17. 5-methylthioribose kinase, EC 2.7.1.100
   5-Methylthio-D-ribose + ATP => 5-Methylthio-5-deoxy-D-ribose 1-phosphate + ADP + H+  (cytosol)
   Genes: contig00001_496

18. 5-methylthioribose-1-phosphate isomerase, EC 5.3.1.23
   5-Methylthio-5-deoxy-D-ribose 1-phosphate <=> 5-Methylthio-5-deoxy-D-ribulose 1-phosphate  (cytosol)
   Genes: contig00001_495

19. 5-Methylthio-5-deoxy-D-ribulose 1-phosphate dehydratase, EC 4.2.1.109
   5-Methylthio-5-deoxy-D-ribulose 1-phosphate => 2,3-diketo-5-methylthio-1-phosphopentane + H2O  (cytosol)
   Genes: contig00001_501

20. Argininosuccinate synthase, EC 6.3.4.5
   L-Aspartate + ATP + L-Citrulline => AMP + N(omega)-(L-Arginino)succinate + H+ + Diphosphate  (cytosol)
   Genes: contig00001_2144

21. Argininosuccinate lyase, EC 4.3.2.1
   N(omega)-(L-Arginino)succinate <=> L-Arginine + Fumarate  (cytosol)
   Genes: contig00001_2143

22. Arginine decarboxylase, EC 4.1.1.19
   L-Arginine + H+ => Agmatine + CO2  (cytosol)
   Genes: contig00001_611

23. Agmatinase, EC 3.5.3.11
   Agmatine + H2O => Putrescine + Urea  (cytosol)
   Genes: contig00002_663

24. Carbamoyl-phosphate synthase (glutamine-hydrolysing), EC 6.3.5.5
   2 ATP + L-Glutamine + H2O + Bicarbonate => 2 ADP + Carbamoyl phosphate + L-Glutamate + 2 H+ + Phosphate  (cytosol)
   Genes: (contig00001_243 and contig00001_244) or (contig00001_700 and contig00001_701)

Genes: contig00003_215, contig00001_1100, contig00005_130, contig00005_234, contig00001_241, contig00001_240, contig00003_391, contig00001_242, contig00001_2098, contig00002_663, contig00001_239, contig00001_611, contig00001_2143, contig00001_2144, contig00001_243, contig00001_244, contig00001_700, contig00001_701, contig00001_449, contig00001_1008, contig00001_448, contig00001_501, contig00001_1920, contig00001_495, contig00001_496, contig00005_23, contig00001_1009, contig00001_1563, contig00001_426, contig00003_288, contig00002_664, contig00003_214